Gut microbiome atlas model msp_0479: Riboflavin metabolism
Organism: [Eubacterium] sp. Marseille-P5640 (metagenomic species pangenome msp_0479)
5 reactions.
The model file names no subsystems; reactions are grouped by the subsystem or pathway that their identifiers have in BiGG, VMH, KEGG or MetaCyc, so a group may be only a fragment of its pathway.

1. pyrimidine phosphatase (rxn05039), EC 3.1.3.-
   H2O + 5-Amino-6--5-phosphoribitylaminouracil -> Phosphate + H+ + 4--1-D-Ribitylamino-5-aminouracil  (cytosol)

2. 6,7-Dimethyl-8-(1-D-ribityl)lumazine:6,7-dimethyl-8-(1-D-ribityl) (rxn03080), EC 2.5.1.9
   4--1-D-Ribitylamino-5-aminouracil + 3-4-dihydroxy-2-butanone4-phosphate <-> 2 H2O + Phosphate + H+ + 6-7-Dimethyl-8--1-D-ribityllumazine  (cytosol)

3. ATP:FMN adenylyltransferase (rxn00122), EC 2.7.7.2
   ATP + FMN -> PPi + FAD  (cytosol)

4. Riboflavin-5-phosphate phosphohydrolase (acid optimum) (rxn00391), EC 3.1.3.2
   H2O + FMN -> Phosphate + H+ + Riboflavin  (cytosol)

5. ATP:riboflavin 5'-phosphotransferase (rxn00392), EC 2.7.1.26
   ATP + Riboflavin -> ADP + FMN  (cytosol)